One carbon pool by folate in an organism or community that the file does not name
Subsystem of SRR9220156.asm1 (Gibbons-Lab/2021_microbiome_course_data), a genome-scale metabolic model of an organism or community that the file does not name. It holds 3 reactions and 5 genes.
The model file names no subsystems; reactions are grouped by the subsystem or pathway that their identifiers have in BiGG, VMH, KEGG or MetaCyc, so a group may be only a fragment of its pathway.

1. Dihydrofolate reductase (NAD+), EC 1.5.1.3
   7,8-Dihydrofolate + H+ + Nicotinamide adenine dinucleotide - reduced → Nicotinamide adenine dinucleotide + 5,6,7,8-Tetrahydrofolate  (cytosol)
   Genes: k141_283_47 or k141_285_63
   KEGG R00936; MetaNetX MNXR97402

2. Glycine cleavage complex, EC 2.1.2.10
   S Aminomethyldihydrolipoylprotein CH6NS2X + 5,6,7,8-Tetrahydrofolate → Dihydrolipolprotein H2S2X + 5,10-Methylenetetrahydrofolate + Ammonium  (cytosol)
   Genes: k141_94_21 or (k141_94_21 and k141_94_22)
   KEGG R04125; MetaNetX MNXR100068

3. FGFT_1
   N1-(5-Phospho-D-ribosyl)glycinamide + H2O + 5,10-Methenyltetrahydrofolate → N2-Formyl-N1-(5-phospho-D-ribosyl)glycinamide + 2 H+ + 5,6,7,8-Tetrahydrofolate  (cytosol)
   Genes: k141_140_43